Cardiolipin Biosynthesis CL(16:1(9Z)/20:4(5Z,8Z,11Z,14Z)/20:3(11Z,14Z,17Z)/22:5(4Z,7Z,10Z,13Z,16Z)) (SMP0211096)

Organism: Homo sapiens
Category: Metabolic

Summary:
Cardiolipin (CL) is an important component of the inner mitochondrial membrane where it constitutes about 20% of the total lipid composition. It is essential for the optimal function of numerous enzymes that are involved in mitochondrial energy metabolism (Wikipedia). Cardiolipin biosynthesis occurs mainly in the mitochondria, but there also exists an alternative synthesis route for CDP-diacylglycerol that takes place in the endoplasmic reticulum. This second route may supplement this pathway. All membrane-localized enzymes are coloured dark green in the image. First, dihydroxyacetone phosphate (or glycerone phosphate) from glycolysis is used by the cytosolic enzyme glycerol-3-phosphate dehydrogenase [NAD(+)] to synthesize sn-glycerol 3-phosphate. Second, the mitochondrial outer membrane enzyme glycerol-3-phosphate acyltransferase esterifies an acyl-group to the sn-1 position of sn-glycerol 3-phosphate to form 1-acyl-sn-glycerol 3-phosphate (lysophosphatidic acid or LPA). Third, the enzyme 1-acyl-sn-glycerol-3-phosphate acyltransferase converts LPA into phosphatidic acid (PA or 1,2-diacyl-sn-glycerol 3-phosphate) by esterifying an acyl-group to the sn-2 position of the glycerol backbone. PA is then transferred to the inner mitochondrial membrane to continue cardiolipin synthesis. Fourth, magnesium-dependent phosphatidate cytidylyltransferase catalyzes the conversion of PA into CDP-diacylglycerol. Fifth, CDP-diacylglycerol--glycerol-3-phosphate 3-phosphatidyltransferase synthesizes phosphatidylglycerophosphate (PGP). Sixth, phosphatidylglycerophosphatase and protein-tyrosine phosphatase dephosphorylates PGP to form phosphatidylglycerol (PG). Last, cardiolipin synthase catalyzes the synthesis of cardiolipin by transferring a phosphatidyl group from a second CDP-diacylglycerol to PG. It requires a divalent metal cation cofactor.

Proteins:
Glycerol-3-phosphate dehydrogenase [NAD(+)], cytoplasmic (GPD1, P21695); 1-Acyl-sn-glycerol-3-phosphate acyltransferase epsilon (AGPAT5, Q9NUQ2); Phosphatidate cytidylyltransferase 2 (CDS2, O95674); CDP-diacylglycerol--glycerol-3-phosphate 3-phosphatidyltransferase, mitochondrial (PGS1, Q32NB8); Phosphatidylglycerophosphatase and protein-tyrosine phosphatase 1 (PTPMT1, Q8WUK0); Cardiolipin synthase (CRLS1, Q9UJA2); Glycerol-3-phosphate acyltransferase

Genes in the diagram:
GPAM

Metabolites:
Arachidonyl-CoA; CDP-DG(16:1(9Z)/20:4(5Z,8Z,11Z,14Z)); Coenzyme A; Cytidine monophosphate; Cytidine triphosphate; Dihydroxyacetone phosphate; Glycerol 3-phosphate; Hydrogen Ion; LysoPA(16:1(9Z)/0:0); NAD; NADH; PA(16:1(9Z)/20:4(5Z,8Z,11Z,14Z)); PG(16:0/16:0); PGP(16:1(9Z)/20:4(5Z,8Z,11Z,14Z)); Phosphate; Pyrophosphate; Water

Reactions among these elements:
1. Dihydroxyacetone phosphate + NADH => Glycerol 3-phosphate + NAD; enzyme: Glycerol-3-phosphate dehydrogenase [NAD(+)], cytoplasmic (GPD1)
2. LysoPA(16:1(9Z)/0:0) + Arachidonyl-CoA => PA(16:1(9Z)/20:4(5Z,8Z,11Z,14Z)) + Coenzyme A; enzyme: 1-Acyl-sn-glycerol-3-phosphate acyltransferase epsilon (AGPAT5)
3. Cytidine triphosphate + PA(16:1(9Z)/20:4(5Z,8Z,11Z,14Z)) => Pyrophosphate + CDP-DG(16:1(9Z)/20:4(5Z,8Z,11Z,14Z)); enzyme: Phosphatidate cytidylyltransferase 2 (CDS2)
4. CDP-DG(16:1(9Z)/20:4(5Z,8Z,11Z,14Z)) + Glycerol 3-phosphate => PGP(16:1(9Z)/20:4(5Z,8Z,11Z,14Z)) + Cytidine monophosphate; enzyme: CDP-diacylglycerol--glycerol-3-phosphate 3-phosphatidyltransferase, mitochondrial (PGS1)

References:
PMID 16678169, PMID 21173190, PMID 22409430, PMID 18238778, PMID 24549054, PMID 7772607, PMID 14702039, PMID 17974005